A KEGG organism pathway
Organism: Desulfuromonas sp. AOP6 (Prokaryotes > Bacteria > Thermodesulfobacteriota > Desulfuromonas)
The steps and any description are KEGG's general ones. This genome's genes are matched to them by orthology.

## Genes
* AOP6_r0001: 16S ribosomal RNA [K01977]
* AOP6_r0004: 16S ribosomal RNA [K01977]
* AOP6_r0002: 23S ribosomal RNA [K01980]
* AOP6_r0005: 23S ribosomal RNA [K01980]
* AOP6_r0003: 5S ribosomal RNA [K01985]
* AOP6_r0006: 5S ribosomal RNA [K01985]
* rpsA (AOP6_1423): 30S ribosomal protein S1 [K02945]
* AOP6_2763: 30S ribosomal protein S1 [K02945]
* rpsB (AOP6_1354): 30S ribosomal protein S2 [K02967]
* rpsC (AOP6_2245): 30S ribosomal protein S3 [K02982]
* rpsD (AOP6_2226): 30S ribosomal protein S4 [K02986]
* rpsE (AOP6_2235): 30S ribosomal protein S5 [K02988]
* rpsG (AOP6_2255): 30S ribosomal protein S7 [K02992]
* rpsH (AOP6_2238): 30S ribosomal protein S8 [K02994]
* rpsI (AOP6_1622): 30S ribosomal protein S9 [K02996]
* rpsJ (AOP6_2252): 30S ribosomal protein S10 [K02946]
* rpsK (AOP6_2227): 30S ribosomal protein S11 [K02948]
* rpsL (AOP6_2256): 30S ribosomal protein S12 [K02950]
* rpsM (AOP6_2228): 30S ribosomal protein S13 [K02952]
* rpsO (AOP6_1310): 30S ribosomal protein S15 [K02956]
* rpsP (AOP6_2337): 30S ribosomal protein S16 [K02959]
* rpsQ (AOP6_2242): 30S ribosomal protein S17 [K02961]
* AOP6_2120: hypothetical protein [K02963]
* rpsS (AOP6_2247): 30S ribosomal protein S19 [K02965]
* rpsT (AOP6_1793): 30S ribosomal protein S20 [K02968]
* AOP6_0256: hypothetical protein [K02970]
* AOP6_2355: hypothetical protein [K02970]
* rplA (AOP6_2261): 50S ribosomal protein L1 [K02863]
* rplB (AOP6_2248): 50S ribosomal protein L2 [K02886]
* rplC (AOP6_2251): 50S ribosomal protein L3 [K02906]
* rplD (AOP6_2250): 50S ribosomal protein L4 [K02926]
* rplE (AOP6_2239): 50S ribosomal protein L5 [K02931]
* rplF (AOP6_2237): 50S ribosomal protein L6 [K02933]
* rplI (AOP6_2118): 50S ribosomal protein L9 [K02939]
* rplJ (AOP6_2260): 50S ribosomal protein L10 [K02864]
* rplK (AOP6_2262): 50S ribosomal protein L11 [K02867]
* rplL (AOP6_2259): 50S ribosomal protein L7/L12 [K02935]
* rplM (AOP6_1623): 50S ribosomal protein L13 [K02871]
* rplN (AOP6_2241): 50S ribosomal protein L14 [K02874]
* rplO (AOP6_2233): 50S ribosomal protein L15 [K02876]
* rplP (AOP6_2244): 50S ribosomal protein L16 [K02878]
* rplQ (AOP6_2224): 50S ribosomal protein L17 [K02879]
* rplR (AOP6_2236): 50S ribosomal protein L18 [K02881]
* rplS (AOP6_2332): 50S ribosomal protein L19 [K02884]
* rplT (AOP6_1585): 50S ribosomal protein L20 [K02887]
* rplU (AOP6_2766): 50S ribosomal protein L21 [K02888]
* rplV (AOP6_2246): 50S ribosomal protein L22 [K02890]
* rplW (AOP6_2249): 50S ribosomal protein L23 [K02892]
* rplX (AOP6_2240): 50S ribosomal protein L24 [K02895]
* rplY (AOP6_2125): 50S ribosomal protein L25 [K02897]
* rpmA (AOP6_2767): 50S ribosomal protein L27 [K02899]
* rpmB (AOP6_1852): 50S ribosomal protein L28 [K02902]
* rpmC (AOP6_2243): 50S ribosomal protein L29 [K02904]
* rpmD (AOP6_2234): 50S ribosomal protein L30 [K02907]
* rpmE (AOP6_0379): 50S ribosomal protein L31 [K02909]
* rpmF (AOP6_1606): 50S ribosomal protein L32 [K02911]
* rpmG (AOP6_2265): 50S ribosomal protein L33 [K02913]
* AOP6_1586: 50S ribosomal protein L35 [K02916]
* rpmJ (AOP6_2229): 50S ribosomal protein L36 [K02919]

Name of this pathway: Ribosome - Desulfuromonas sp. AOP6
KEGG pathway dep03010
Class: Genetic Information Processing > Translation
